Cardiolipin Biosynthesis CL(a-15:0/i-16:0/20:0/i-21:0) (SMP0514070)

Organism: Mus musculus
Category: Metabolite Pathway / Metabolic

Description:
Cardiolipin (CL) is an important component of the inner mitochondrial membrane where it constitutes about 20% of the total lipid composition. It is essential for the optimal function of numerous enzymes that are involved in mitochondrial energy metabolism (Wikipedia). Cardiolipin biosynthesis occurs mainly in the mitochondria, but there also exists an alternative synthesis route for CDP-diacylglycerol that takes place in the endoplasmic reticulum. This second route may supplement this pathway. All membrane-localized enzymes are coloured dark green in the image. First, dihydroxyacetone phosphate (or glycerone phosphate) from glycolysis is used by the cytosolic enzyme glycerol-3-phosphate dehydrogenase [NAD(+)] to synthesize sn-glycerol 3-phosphate. Second, the mitochondrial outer membrane enzyme glycerol-3-phosphate acyltransferase esterifies an acyl-group to the sn-1 position of sn-glycerol 3-phosphate to form 1-acyl-sn-glycerol 3-phosphate (lysophosphatidic acid or LPA). Third, the enzyme 1-acyl-sn-glycerol-3-phosphate acyltransferase converts LPA into phosphatidic acid (PA or 1,2-diacyl-sn-glycerol 3-phosphate) by esterifying an acyl-group to the sn-2 position of the glycerol backbone. PA is then transferred to the inner mitochondrial membrane to continue cardiolipin synthesis. Fourth, magnesium-dependent phosphatidate cytidylyltransferase catalyzes the conversion of PA into CDP-diacylglycerol. Fifth, CDP-diacylglycerol--glycerol-3-phosphate 3-phosphatidyltransferase synthesizes phosphatidylglycerophosphate (PGP). Sixth, phosphatidylglycerophosphatase and protein-tyrosine phosphatase dephosphorylates PGP to form phosphatidylglycerol (PG). Last, cardiolipin synthase catalyzes the synthesis of cardiolipin by transferring a phosphatidyl group from a second CDP-diacylglycerol to PG. It requires a divalent metal cation cofactor.

Reactions among these elements:
1. Dihydroxyacetone phosphate + NADH => Glycerol 3-phosphate + NAD; enzyme: Glycerol-3-phosphate dehydrogenase [NAD(+)], cytoplasmic (Gpd1)

Proteins:
Glycerol-3-phosphate dehydrogenase [NAD(+)], cytoplasmic (Gpd1, P13707); Glycerol-3-phosphate dehydrogenase [NAD(+)], cytoplasmic (Gpd1, Q5DTS5); 1-Acyl-sn-glycerol-3-phosphate acyltransferase epsilon (Agpat5, Q9D1E8); 1-acyl-sn-glycerol-3-phosphate acyltransferase epsilon (Agpat5, Q8CGN6); Phosphatidate cytidylyltransferase 2 (Cds2, Q99L43); Phosphatidate cytidylyltransferase 2 (Cds2, Q6NSU1); CDP-diacylglycerol--glycerol-3-phosphate 3-phosphatidyltransferase, mitochondrial (Pgs1, Q8BHF7); CDP-diacylglycerol--glycerol-3-phosphate 3-phosphatidyltransferase, mitochondrial (Pgs1, Q8R4R7); Phosphatidylglycerophosphatase and protein-tyrosine phosphatase 1 (Ptpmt1, Q66GT5); Phosphatidylglycerophosphatase and protein-tyrosine phosphatase 1 (Ptpmt1, Q9D622); Glycerol-3-phosphate acyltransferase; Cardiolipin synthase

Genes in the diagram:
Gpam, Crls1

Metabolites:
Anteisopentadecanoyl-CoA; CDP-DG(a-15:0/i-16:0); Coenzyme A; Cytidine monophosphate; Cytidine triphosphate; Dihydroxyacetone phosphate; Glycerol 3-phosphate; Hydrogen Ion; Isohexadecanoyl-CoA; NAD; NADH; PG(16:0/16:0); Phosphate; Pyrophosphate; Water

References:
PMID 3027100, PMID 3755721, PMID 3015943, PMID 1721057, PMID 16682971, PMID 16141072